AGORA2 Salmonella enterica subsp enterica serovar Newport str CVM 19536: ROS detoxification
Organism: Salmonella enterica subsp enterica serovar Newport str CVM 19536
3 reactions and 7 genes.

reaction | equation | compartment | EC | gene rule | PMID
SPODM: Superoxide Dismutase | 2 H+ + 2 superoxide -> Hydrogen peroxide + O2 | cytosol | 1.15.1.1 | SEEN536_RS45120 or SEEN536_RS31875 or SEEN536_RS31915 | -
THIORDXi: hydrogen peroxide reductase (thioredoxin) | Hydrogen peroxide + Reduced thioredoxin -> 2 H2O + Oxidized thioredoxin | cytosol | 1.11.1.7 | SEEN536_RS26695 | -
r0010: Hydrogen-Peroxide:Hydrogen-Peroxide Oxidoreductase Ec:1.11.1.6 | 2 Hydrogen peroxide -> 2 H2O + O2 | cytosol | 1.11.1.6 | (WP_000019102.1 or SEEN536_RS37060 or SEEN536_RS44865) or (WP_000019102.1 or SEEN536_RS37060 or SEEN536_RS44865) | -

Genes: SEEN536_RS45120, SEEN536_RS31875, SEEN536_RS31915, SEEN536_RS26695, WP_000019102.1, SEEN536_RS37060, SEEN536_RS44865